Selenoamino acid metabolism in an organism or community that the file does not name
Subsystem of SRR9220050.asm1 (Gibbons-Lab/2021_microbiome_course_data), a genome-scale metabolic model of an organism or community that the file does not name. It holds 4 reactions and 6 genes.
The model file names no subsystems; reactions are grouped by the subsystem or pathway that their identifiers have in BiGG, VMH, KEGG or MetaCyc, so a group may be only a fragment of its pathway.

- ATP + H+ + Selenate => Adenylylselenate + Diphosphate in the cytosol. Selenate adenylyltransferase (EC 2.7.7.4), encoded by k141_54_96 or (k141_54_97 and k141_54_98).
- Adenylylselenate + ATP => 3'-Phosphoadenylylselenate + ADP + H+ in the cytosol. Adenylyl-selenate kinase (EC 2.7.1.25), encoded by k141_54_96 or (k141_54_97 and k141_54_98).
- O-Acetyl-L-serine + Selenide => Acetate + Selenocysteine in the cytosol. O3-Acetyl-L-serine acetate-lyase (adding hydrogen sulfide), cytosol (EC 2.5.1.47), encoded by k141_189_46 or k141_189_52.
- NADPH + Selenocysteine => L-Alanine + NADP+ + Selenide in the cytosol. Selenocysteine lyase (nadph), encoded by k141_254_16.

Genes: k141_189_46, k141_189_52, k141_54_96, k141_54_97, k141_54_98, k141_254_16